One subsystem of creole_kbase (oquinterol/GEMs-Phureja-Creole), a genome-scale metabolic model of an organism or community that the file does not name: 5 reactions.
The model file names no subsystems; reactions are grouped by the subsystem or pathway that their identifiers have in BiGG, VMH, KEGG or MetaCyc, so a group may be only a fragment of its pathway.

1. acyl coa transferase (c18:1(c9)), EC 6.2.1.3
   ATP + CoA + Oleate <=> PPi + AMP + H+ + cis-octadec-9-enoyl-coa  (r0)

2. acyl coa transferase (c18:1(c9)), EC 6.2.1.3
   ATP + CoA + Oleate <=> PPi + AMP + H+ + cis-octadec-9-enoyl-coa  (compartment x0)

3. RXN-7903, EC 1.14.19.2
   O2 + Stearoyl-[acyl-carrier protein] + Reduced-ferredoxins <=> 2 H2O + O-(S-(9Z)-octadecenoylpantetheine-4'-phosphoryl)-L-serine residue + Oxidized-ferredoxins  (d0)

4. Acyl-[acyl-carrier protein] hydrolase, EC 3.1.2.14
   H2O + H+ + O-(S-(9Z)-octadecenoylpantetheine-4'-phosphoryl)-L-serine residue <=> Oleate + ACP  (d0)

5. acyl coa transferase (c18:1(c9)), EC 6.2.1.3
   ATP + CoA + Oleate <=> PPi + AMP + H+ + cis-octadec-9-enoyl-coa  (d0)

Subsystem: oleate biosynthesis I (plants)